Metabolic pathways - Salinicoccus halodurans (part 4 of 6)
KEGG pathway shv01100
Organism: Salinicoccus halodurans (Prokaryotes > Bacteria > Bacilli > Salinicoccus)
Genes are placed on KEGG's reference pathway by orthology. The organism may not use every step.

[UDP-GalNAcA biosynthesis, UDP-GlcNAc => UDP-GalNAcA (module M01036, partly present)]
Step 4: UDP-N-acetyl-D-galactosamine <=> UDP-N-acetyl-D-galactosaminuronic acid. UDP-N-acetyl-D-galactosamine + 2 NAD+ + H2O <=> UDP-N-acetyl-D-galactosaminuronic acid + 2 NADH + 2 H+ (R06894, EC 1.1.1.-). Catalysed by UDP-N-acetyl-D-glucosamine/UDP-N-acetyl-D-galactosamine dehydrogenase: AAT16_04135.

[Further reactions]
(S)-3-Hydroxyhexadecanoyl-CoA <=> 3-Oxopalmitoyl-CoA. (S)-3-Hydroxyhexadecanoyl-CoA + NAD+ <=> 3-Oxopalmitoyl-CoA + NADH + H+ (R04737, EC 1.1.1.35). Catalysed by 3-hydroxyacyl-CoA dehydrogenase: AAT16_08935.
3-Oxopalmitoyl-CoA <=> Tetradecanoyl-CoA + Acetyl-CoA. Tetradecanoyl-CoA + Acetyl-CoA <=> CoA + 3-Oxopalmitoyl-CoA (R03991, EC 2.3.1.16). Catalysed by acetyl-CoA acyltransferase: AAT16_08930.
(S)-3-Hydroxytetradecanoyl-CoA <=> 3-Oxotetradecanoyl-CoA. (S)-3-Hydroxytetradecanoyl-CoA + NAD+ <=> 3-Oxotetradecanoyl-CoA + NADH (R04739, EC 1.1.1.35). Catalysed by 3-hydroxyacyl-CoA dehydrogenase: AAT16_08935.
3-Oxotetradecanoyl-CoA <=> Lauroyl-CoA + Acetyl-CoA. Lauroyl-CoA + Acetyl-CoA <=> CoA + 3-Oxotetradecanoyl-CoA (R03858, EC 2.3.1.16). Catalysed by acetyl-CoA acyltransferase: AAT16_08930.
(S)-3-Hydroxydodecanoyl-CoA <=> 3-Oxododecanoyl-CoA. (S)-3-Hydroxydodecanoyl-CoA + NAD+ <=> 3-Oxododecanoyl-CoA + NADH + H+ (R04741, EC 1.1.1.35). Catalysed by 3-hydroxyacyl-CoA dehydrogenase: AAT16_08935.
3-Oxododecanoyl-CoA <=> Decanoyl-CoA + Acetyl-CoA. Decanoyl-CoA + Acetyl-CoA <=> CoA + 3-Oxododecanoyl-CoA (R04742, EC 2.3.1.16). Catalysed by acetyl-CoA acyltransferase: AAT16_08930.
(S)-Hydroxydecanoyl-CoA <=> 3-Oxodecanoyl-CoA. (S)-Hydroxydecanoyl-CoA + NAD+ <=> 3-Oxodecanoyl-CoA + NADH + H+ (R04743, EC 1.1.1.35). Catalysed by 3-hydroxyacyl-CoA dehydrogenase: AAT16_08935.
3-Oxodecanoyl-CoA <=> Octanoyl-CoA + Acetyl-CoA. Octanoyl-CoA + Acetyl-CoA <=> CoA + 3-Oxodecanoyl-CoA (R03778, EC 2.3.1.16). Catalysed by acetyl-CoA acyltransferase: AAT16_08930.
(S)-3-Hydroxyoctanoyl-CoA <=> 3-Oxooctanoyl-CoA. (S)-3-Hydroxyoctanoyl-CoA + NAD+ <=> 3-Oxooctanoyl-CoA + NADH + H+ (R04745, EC 1.1.1.35). Catalysed by 3-hydroxyacyl-CoA dehydrogenase: AAT16_08935.
3-Oxooctanoyl-CoA <=> Hexanoyl-CoA + Acetyl-CoA. Hexanoyl-CoA + Acetyl-CoA <=> CoA + 3-Oxooctanoyl-CoA (R04747, EC 2.3.1.16). Catalysed by acetyl-CoA acyltransferase: AAT16_08930.
(S)-Hydroxyhexanoyl-CoA <=> 3-Oxohexanoyl-CoA. (S)-Hydroxyhexanoyl-CoA + NAD+ <=> 3-Oxohexanoyl-CoA + NADH + H+ (R04748, EC 1.1.1.35). Catalysed by 3-hydroxyacyl-CoA dehydrogenase: AAT16_08935.
3-Oxohexanoyl-CoA <=> Butanoyl-CoA + Acetyl-CoA. Acetyl-CoA + Butanoyl-CoA <=> CoA + 3-Oxohexanoyl-CoA (R01177, EC 2.3.1.16). Catalysed by acetyl-CoA acyltransferase: AAT16_08930.
(S)-3-Hydroxybutanoyl-CoA <=> Acetoacetyl-CoA. (S)-3-Hydroxybutanoyl-CoA + NAD+ <=> Acetoacetyl-CoA + NADH + H+ (R01975, EC 1.1.1.35). Catalysed by 3-hydroxyacyl-CoA dehydrogenase: AAT16_08935.
Acetoacetyl-CoA <=> Acetyl-CoA. 2 Acetyl-CoA <=> CoA + Acetoacetyl-CoA (R00238, EC 2.3.1.16). Catalysed by acetyl-CoA acyltransferase: AAT16_08930.
Propenoyl-CoA <=> Propanoyl-CoA. Propanoyl-CoA + NADP+ <=> Propenoyl-CoA + NADPH + H+ (R00919, EC 1.3.1.-). Catalysed by acrylyl-CoA reductase (NADPH): AAT16_02210.
Catechol <=> 2-Hydroxymuconate semialdehyde. Catechol + Oxygen <=> 2-Hydroxymuconate semialdehyde (R00816, EC 1.13.11.2). Catalysed by catechol 2,3-dioxygenase: AAT16_09320.
4-Methylcatechol <=> 2-Hydroxy-5-methyl-cis,cis-muconic semialdehyde. 4-Methylcatechol + Oxygen <=> 2-Hydroxy-5-methyl-cis,cis-muconic semialdehyde (R05295, EC 1.13.11.2). Catalysed by catechol 2,3-dioxygenase: AAT16_09320.
3-Oxo-OPC8-CoA <=> OPC6-CoA. OPC6-CoA + Acetyl-CoA <=> CoA + 3-Oxo-OPC8-CoA (R07891, EC 2.3.1.16). Catalysed by acetyl-CoA acyltransferase: AAT16_08930.
3-Oxo-OPC6-CoA <=> OPC4-CoA. OPC4-CoA + Acetyl-CoA <=> CoA + 3-Oxo-OPC6-CoA (R07895, EC 2.3.1.16). Catalysed by acetyl-CoA acyltransferase: AAT16_08930.
3-Oxo-OPC4-CoA <=> (+)-7-Isojasmonic acid CoA. (+)-7-Isojasmonic acid CoA + Acetyl-CoA <=> CoA + 3-Oxo-OPC4-CoA (R07899, EC 2.3.1.16). Catalysed by acetyl-CoA acyltransferase: AAT16_08930.
Pyruvate <=> Oxaloacetate. ATP + Pyruvate + HCO3- <=> ADP + Orthophosphate + Oxaloacetate (R00344, EC 6.4.1.1). Catalysed by pyruvate carboxylase: AAT16_05285.
2-Oxoglutarate <=> L-Glutamate. L-Glutamate + NADP+ + H2O <=> 2-Oxoglutarate + Ammonia + NADPH + H+ (R00248, EC 1.4.1.13). Catalysed by glutamate synthase (NADPH) large chain: AAT16_12230; glutamate synthase (NADPH) small chain: AAT16_12225.
D-Erythrose 4-phosphate + Glycerone phosphate <=> Sedoheptulose 1,7-bisphosphate. Sedoheptulose 1,7-bisphosphate <=> Glycerone phosphate + D-Erythrose 4-phosphate (R01829, EC 4.1.2.13). Catalysed by fructose-bisphosphate aldolase, class I: AAT16_11320; fructose-bisphosphate aldolase, class II: AAT16_11770.
5'-Methylthioadenosine <=> 5-Methylthio-D-ribose. 5'-Methylthioadenosine + H2O <=> Adenine + 5-Methylthio-D-ribose (R01401, EC 3.2.2.9). Catalysed by adenosylhomocysteine nucleosidase: AAT16_06640.
5'-Methylthioadenosine <=> S-Methyl-5-thio-D-ribose 1-phosphate. 5'-Methylthioadenosine + Orthophosphate <=> Adenine + S-Methyl-5-thio-D-ribose 1-phosphate (R01402, EC 2.4.2.28). Catalysed by purine-nucleoside/S-methyl-5'-thioadenosine phosphorylase / adenosine deaminase: AAT16_05435.
5-Oxopentanoate <=> Glutarate. 5-Oxopentanoate + NAD+ + H2O <=> Glutarate + NADH + H+ (R02401, EC 1.2.1.20). Catalysed by succinate-semialdehyde dehydrogenase / glutarate-semialdehyde dehydrogenase: gabD (AAT16_08845).
Glutaryl-CoA <=> Crotonoyl-CoA. Glutaryl-CoA + Electron-transferring flavoprotein <=> Crotonoyl-CoA + Reduced electron-transferring flavoprotein + CO2 (R02488, EC 1.3.8.6). Catalysed by glutaryl-CoA dehydrogenase: AAT16_08940.
Hydroxypyruvate <=> D-Glycerate. D-Glycerate + NAD+ <=> Hydroxypyruvate + NADH + H+ (R01388, EC 1.1.1.26). Catalysed by glyoxylate reductase: AAT16_03095.
D-Glycerate <=> 2-Phospho-D-glycerate. D-Glycerate + ATP <=> 2-Phospho-D-glycerate + ADP (R08572, EC 2.7.1.165). Catalysed by glycerate 2-kinase: AAT16_04775, AAT16_11860, AAT16_13095.
2-Phosphoglycolate <=> Glycolate. 2-Phosphoglycolate + H2O <=> Glycolate + Orthophosphate (R01334, EC 3.1.3.18). Catalysed by phosphoglycolate phosphatase: AAT16_13280.
Uridine <=> alpha-D-Ribose 1-phosphate. Uridine + Orthophosphate <=> Uracil + alpha-D-Ribose 1-phosphate (R01876, EC 2.4.2.2). Catalysed by pyrimidine-nucleoside phosphorylase: deoA (AAT16_01830).
Guanosine <=> alpha-D-Ribose 1-phosphate. Guanosine + Orthophosphate <=> Guanine + alpha-D-Ribose 1-phosphate (R02147, EC 2.4.2.1). Catalysed by purine-nucleoside phosphorylase: AAT16_07655; purine-nucleoside/S-methyl-5'-thioadenosine phosphorylase / adenosine deaminase: AAT16_05435.
D-Ribulose 1-phosphate <=> Glycerone phosphate. D-Ribulose 1-phosphate <=> Glycerone phosphate + Glycolaldehyde (R12696, EC 4.1.2.17). Catalysed by L-fuculose-phosphate aldolase: AAT16_04215.
2-Methoxy-6-all-trans-polyprenyl-1,4-benzoquinol <=> 5-Methoxy-2-methyl-3-(all-trans-polyprenyl)benzene-1,4-diol. S-Adenosyl-L-methionine + 2-Methoxy-6-all-trans-polyprenyl-1,4-benzoquinol <=> S-Adenosyl-L-homocysteine + 5-Methoxy-2-methyl-3-(all-trans-polyprenyl)benzene-1,4-diol (R09737, EC 2.1.1.201). Catalysed by demethylmenaquinone methyltransferase / 2-methoxy-6-polyprenyl-1,4-benzoquinol methylase: AAT16_07430.
Xylitol <=> D-Xylulose. Xylitol + NAD+ <=> D-Xylulose + NADH + H+ (R01896, EC 1.1.1.14). Catalysed by L-iditol 2-dehydrogenase: AAT16_12510, AAT16_12520.
N-Succinyl-LL-2,6-diaminoheptanedioate <=> LL-2,6-Diaminoheptanedioate. N-Succinyl-LL-2,6-diaminoheptanedioate + H2O <=> Succinate + LL-2,6-Diaminoheptanedioate (R02734, EC 3.5.1.18). Catalysed by succinyl-diaminopimelate desuccinylase: AAT16_08760.
3-Oxoadipyl-CoA <=> Succinyl-CoA. Succinyl-CoA + Acetyl-CoA <=> CoA + 3-Oxoadipyl-CoA (R00829, EC 2.3.1.16). Catalysed by acetyl-CoA acyltransferase: AAT16_08930.
L-Leucine <=> 4-Methyl-2-oxopentanoate. L-Leucine + 2-Oxoglutarate <=> 4-Methyl-2-oxopentanoate + L-Glutamate (R01090, EC 2.6.1.42). Catalysed by branched-chain amino acid aminotransferase: AAT16_12285.
4-Methyl-2-oxopentanoate + Thiamin diphosphate <=> 3-Methyl-1-hydroxybutyl-ThPP + CO2 (R07601, EC 1.2.4.4). Catalysed by 2-oxoisovalerate dehydrogenase E1 component subunit alpha: AAT16_07240; 2-oxoisovalerate dehydrogenase E1 component subunit beta: AAT16_07245.
3-Methyl-1-hydroxybutyl-ThPP + Enzyme N6-(lipoyl)lysine <=> [Dihydrolipoyllysine-residue (2-methylpropanoyl)transferase] S-(3-methylbutanoyl)dihydrolipoyllysine + Thiamin diphosphate (R07602, EC 1.2.4.4). Catalysed by 2-oxoisovalerate dehydrogenase E1 component subunit alpha: AAT16_07240; 2-oxoisovalerate dehydrogenase E1 component subunit beta: AAT16_07245.
[Dihydrolipoyllysine-residue (2-methylpropanoyl)transferase] S-(3-methylbutanoyl)dihydrolipoyllysine <=> 3-Methylbutanoyl-CoA + Enzyme N6-(dihydrolipoyl)lysine. 3-Methylbutanoyl-CoA + Enzyme N6-(dihydrolipoyl)lysine <=> CoA + [Dihydrolipoyllysine-residue (2-methylpropanoyl)transferase] S-(3-methylbutanoyl)dihydrolipoyllysine (R04097, EC 2.3.1.168). Catalysed by 2-oxoisovalerate dehydrogenase E2 component (dihydrolipoyl transacylase): AAT16_07250.
D-Fructose 6-phosphate <=> D-Mannose 6-phosphate. D-Mannose 6-phosphate <=> D-Fructose 6-phosphate (R00772, EC 5.3.1.8). Catalysed by mannose-6-phosphate isomerase: AAT16_12870.
Oxaloacetate <=> L-Aspartate. L-Aspartate + 2-Oxoglutarate <=> Oxaloacetate + L-Glutamate (R00355, EC 2.6.1.1). Catalysed by aspartate aminotransferase: AAT16_07530.
Anthraniloyl-CoA <=> 2-Methylquinolin-4-ol. Anthraniloyl-CoA + 2 Malonyl-CoA <=> 2-Methylquinolin-4-ol + 3 CO2 + 3 CoA (R12049, EC 2.3.1.-). Catalysed by acyl carrier protein: AAT16_05695.
Indoleglycerol phosphate <=> Indole. Indoleglycerol phosphate <=> Indole + D-Glyceraldehyde 3-phosphate (R02340, EC 4.2.1.20). Catalysed by tryptophan synthase alpha chain: AAT16_03245; tryptophan synthase beta chain: AAT16_03240.
Acetate <=> Acetyl-CoA. ATP + Acetate + CoA <=> AMP + Diphosphate + Acetyl-CoA (R00235, EC 6.2.1.1). Catalysed by acetyl-CoA synthetase: AAT16_08665, AAT16_10040.
Adenosine <=> Inosine. Adenosine + H2O <=> Inosine + Ammonia (R01560, EC 3.5.4.4). Catalysed by purine-nucleoside/S-methyl-5'-thioadenosine phosphorylase / adenosine deaminase: AAT16_05435.
Inosine <=> Hypoxanthine. Inosine + Orthophosphate <=> Hypoxanthine + alpha-D-Ribose 1-phosphate (R01863, EC 2.4.2.1). Catalysed by purine-nucleoside phosphorylase: AAT16_07655; purine-nucleoside/S-methyl-5'-thioadenosine phosphorylase / adenosine deaminase: AAT16_05435.
Thiamin monophosphate <=> Thiamine. Thiamin monophosphate + H2O <=> Thiamine + Orthophosphate (R02135, EC 3.1.3.100). Catalysed by ribosome biogenesis GTPase / thiamine phosphate phosphatase: AAT16_05620.
Thiamine <=> Thiamin diphosphate. ATP + Thiamine <=> AMP + Thiamin diphosphate (R00619, EC 2.7.6.2). Catalysed by thiamine pyrophosphokinase: AAT16_05630.
UDP-N-acetyl-alpha-D-glucosamine <=> UDP-2-acetamido-4-dehydro-2,6-dideoxyglucose. UDP-N-acetyl-alpha-D-glucosamine <=> UDP-2-acetamido-4-dehydro-2,6-dideoxyglucose + H2O (R10266, EC 4.2.1.135). Catalysed by UDP-N-acetylglucosamine 4,6-dehydratase: AAT16_04040, AAT16_04115.
2-trans,6-trans-Farnesal <=> Farnesoic acid. 2-trans,6-trans-Farnesal + NAD+ + H2O <=> Farnesoic acid + NADH + H+ (R08146, EC 1.2.1.3). Catalysed by aldehyde dehydrogenase (NAD+): AAT16_00740, AAT16_01060, AAT16_12695.
3-Ureidopropionate <=> beta-Alanine. 3-Ureidopropionate + H2O <=> beta-Alanine + CO2 + Ammonia (R00905, EC 3.5.1.6). Catalysed by beta-ureidopropionase / N-carbamoyl-L-amino-acid hydrolase: AAT16_10530.
(R)-3-Ureidoisobutyrate <=> (R)-3-Amino-2-methylpropanoate. (R)-3-Ureidoisobutyrate + H2O <=> (R)-3-Amino-2-methylpropanoate + CO2 + Ammonia (R04666, EC 3.5.1.6). Catalysed by beta-ureidopropionase / N-carbamoyl-L-amino-acid hydrolase: AAT16_10530.
Dethiobiotin <=> Biotin. Dethiobiotin + Sulfur donor + 2 S-Adenosyl-L-methionine + 2 e- + 2 H+ <=> Biotin + 2 L-Methionine + 2 5'-Deoxyadenosine (R01078, EC 2.8.1.6). Catalysed by biotin synthase: AAT16_03895.
L-Threonine <=> 2-Oxobutanoate. L-Threonine <=> 2-Oxobutanoate + Ammonia (R00996, EC 4.3.1.19). Catalysed by threonine dehydratase: AAT16_05225.
7,8-Dihydroneopterin 3'-triphosphate <=> 6-Pyruvoyltetrahydropterin. 7,8-Dihydroneopterin 3'-triphosphate <=> 6-Pyruvoyltetrahydropterin + Triphosphate (R04286, EC 4.2.3.12). Catalysed by 6-pyruvoyltetrahydropterin/6-carboxytetrahydropterin synthase: AAT16_02230.
Ammonia <=> L-Glutamine. ATP + L-Glutamate + Ammonia <=> ADP + Orthophosphate + L-Glutamine (R00253, EC 6.3.1.2). Catalysed by glutamine synthetase: AAT16_01110, AAT16_12450, AAT16_12495.
(2R)-3-Sulfolactate <=> 3-Sulfopyruvate. (2R)-3-Sulfolactate + NAD+ <=> 3-Sulfopyruvate + NADH + H+ (R07136, EC 1.1.1.37). Catalysed by malate dehydrogenase: AAT16_08315.
L-Arginine <=> L-Ornithine + Urea. L-Arginine + H2O <=> L-Ornithine + Urea (R00551, EC 3.5.3.1). Catalysed by arginase: AAT16_01925.
D-Mannonate <=> 2-Dehydro-3-deoxy-D-gluconate. D-Mannonate <=> 2-Dehydro-3-deoxy-D-gluconate + H2O (R05606, EC 4.2.1.8). Catalysed by mannonate dehydratase: AAT16_12765.
D-glycero-beta-D-manno-Heptose 1,7-bisphosphate <=> D-glycero-beta-D-manno-Heptose 1-phosphate. D-glycero-beta-D-manno-Heptose 1,7-bisphosphate + H2O <=> D-glycero-beta-D-manno-Heptose 1-phosphate + Orthophosphate (R05647, EC 3.1.3.82). Catalysed by D-glycero-D-manno-heptose 1,7-bisphosphate phosphatase: AAT16_02125.
5-Carboxymethyl-2-hydroxymuconate <=> 5-Carboxy-2-oxohept-3-enedioate (R04379, EC 5.3.3.10). Catalysed by 5-carboxymethyl-2-hydroxymuconate isomerase: AAT16_12380.
L-Serine <=> Pyruvate. L-Serine <=> Pyruvate + Ammonia (R00220, EC 4.3.1.17, 4.3.1.19). Catalysed by L-serine dehydratase: AAT16_05655, AAT16_05660; threonine dehydratase: AAT16_05225.
3-Aminopropanal <=> beta-Alanine. 3-Aminopropanal + NAD+ + H2O <=> beta-Alanine + NADH + H+ (R00904, EC 1.2.1.3). Catalysed by aldehyde dehydrogenase (NAD+): AAT16_00740, AAT16_01060, AAT16_12695.
L-Glutamate + L-Cysteine <=> gamma-L-Glutamyl-L-cysteine. ATP + L-Glutamate + L-Cysteine <=> ADP + Orthophosphate + gamma-L-Glutamyl-L-cysteine (R00894, EC 6.3.2.2). Catalysed by glutamate---cysteine ligase: AAT16_03865.
Decaprenol phosphate + UDP-N-acetyl-D-glucosamine <=> GlcNAc-pyrophosphoryldecaprenol. UDP-N-acetyl-D-glucosamine + Decaprenol phosphate <=> UMP + GlcNAc-pyrophosphoryldecaprenol (R12075, EC 2.7.8.35). Catalysed by UDP-GlcNAc:undecaprenyl-phosphate/decaprenyl-phosphate GlcNAc-1-phosphate transferase: AAT16_02610.
S-Adenosyl-L-methionine <=> S-Adenosyl-L-homocysteine. S-Adenosyl-L-methionine + DNA cytosine <=> S-Adenosyl-L-homocysteine + 5-Methylcytosine in DNA (R04858, EC 2.1.1.37). Catalysed by DNA (cytosine-5)-methyltransferase 1: AAT16_10170.
1D-myo-Inositol 3-phosphate <=> myo-Inositol. 1D-myo-Inositol 3-phosphate + H2O <=> myo-Inositol + Orthophosphate (R01187, EC 3.1.3.25). Catalysed by myo-inositol-1(or 4)-monophosphatase: AAT16_05235.
Agmatine <=> Putrescine. Agmatine + H2O <=> Putrescine + Urea (R01157, EC 3.5.3.11). Catalysed by agmatinase: AAT16_11830.
N4-Acetylaminobutanal <=> 4-Acetamidobutanoate. N4-Acetylaminobutanal + NAD+ + H2O <=> 4-Acetamidobutanoate + NADH + H+ (R05050, EC 1.2.1.3). Catalysed by aldehyde dehydrogenase (NAD+): AAT16_00740, AAT16_01060, AAT16_12695.
1-Acyl-sn-glycerol 3-phosphate <=> Phosphatidate. Phosphatidate + CoA <=> 1-Acyl-sn-glycerol 3-phosphate + Acyl-CoA (R02241, EC 2.3.1.51). Catalysed by 1-acyl-sn-glycerol-3-phosphate acyltransferase: AAT16_07390.
[Lipoyl-carrier protein E2]-N6-octanoyl-L-lysine <=> Enzyme N6-(dihydrolipoyl)lysine. [Lipoyl-carrier protein E2]-N6-octanoyl-L-lysine + [Fe-S] cluster scaffold protein carrying a [4Fe-4S]2+ cluster + 2 S-Adenosyl-L-methionine + 2 Reduced [2Fe-2S] ferredoxin + 8 H+ <=> Enzyme N6-(dihydrolipoyl)lysine + [Fe-S] cluster scaffold protein + 2 Hydrogen sulfide + 4 Fe2+ + 2 L-Methionine + 2 5'-Deoxyadenosine + 2 Oxidized [2Fe-2S] ferredoxin (R12423, EC 2.8.1.8). Catalysed by lipoyl synthase: AAT16_03070.
2,5-Dioxopentanoate <=> 2-Oxoglutarate. 2,5-Dioxopentanoate + NADP+ + H2O <=> 2-Oxoglutarate + NADPH + H+ (R00264, EC 1.2.1.3). Catalysed by aldehyde dehydrogenase (NAD+): AAT16_00740, AAT16_01060, AAT16_12695.
Ectoine <=> N(alpha)-Acetyl-L-2,4-diaminobutyrate. Ectoine + H2O <=> N(alpha)-Acetyl-L-2,4-diaminobutyrate (R09800, EC 3.5.4.44). Catalysed by ectoine hydrolase: AAT16_02010.
D-glycero-alpha-D-manno-Heptose 1,7-bisphosphate <=> D-glycero-alpha-D-manno-Heptose 1-phosphate. D-glycero-alpha-D-manno-Heptose 1,7-bisphosphate + H2O <=> D-glycero-alpha-D-manno-Heptose 1-phosphate + Orthophosphate (R09771, EC 3.1.3.83). Catalysed by D-glycero-D-manno-heptose 1,7-bisphosphate phosphatase: AAT16_02125.
3-Phospho-D-glycerate <=> 3-Phosphonooxypyruvate. 3-Phospho-D-glycerate + NAD+ <=> 3-Phosphonooxypyruvate + NADH + H+ (R01513, EC 1.1.1.95). Catalysed by D-3-phosphoglycerate dehydrogenase / 2-oxoglutarate reductase: AAT16_01145.
Succinate semialdehyde <=> Succinate. Succinate semialdehyde + NAD+ + H2O <=> Succinate + NADH + H+ (R00713, EC 1.2.1.16). Catalysed by succinate-semialdehyde dehydrogenase / glutarate-semialdehyde dehydrogenase: gabD.
Succinate semialdehyde <=> Succinate. Succinate semialdehyde + NADP+ + H2O <=> Succinate + NADPH + H+ (R00714, EC 1.2.1.16, 1.2.1.79). Catalysed by succinate-semialdehyde dehydrogenase / glutarate-semialdehyde dehydrogenase: gabD.
alpha-D-Glucose 6-phosphate <=> D-Glucose 1-phosphate. D-Glucose 1-phosphate <=> alpha-D-Glucose 6-phosphate (R00959, EC 5.4.2.2). Catalysed by phosphoglucomutase: AAT16_05530.
Phosphatidate <=> CDP-diacylglycerol. CTP + Phosphatidate <=> Diphosphate + CDP-diacylglycerol (R01799, EC 2.7.7.41). Catalysed by phosphatidate cytidylyltransferase: AAT16_05845.
L-Arogenate <=> L-Phenylalanine. L-Arogenate <=> L-Phenylalanine + H2O + CO2 (R00691, EC 4.2.1.51). Catalysed by chorismate mutase / prephenate dehydratase: AAT16_11150.
L-Glutamate 5-semialdehyde <=> L-Glutamate. L-Glutamate 5-semialdehyde + NADP+ + H2O <=> L-Glutamate + NADPH + H+ (R13148, EC 1.2.1.88). Catalysed by 1-pyrroline-5-carboxylate dehydrogenase: AAT16_00115, AAT16_03205.
Betaine <=> N,N-Dimethylglycine. Betaine + L-Homocysteine <=> N,N-Dimethylglycine + L-Methionine (R02821, EC 2.1.1.5). Catalysed by betaine-homocysteine S-methyltransferase: AAT16_06155.
UDP-glucose <=> UDP-6-sulfoquinovose. UDP-glucose + Sulfite <=> UDP-6-sulfoquinovose + H2O (R05775, EC 3.13.1.1). Catalysed by UDP-sulfoquinovose synthase: AAT16_01820.
UDP-glucuronate <=> UDP-D-galacturonate (R01385, EC 5.1.3.6). Catalysed by UDP-glucuronate 4-epimerase: AAT16_04130.
Hexadecanoic acid <=> Palmitoyl-CoA. ATP + Hexadecanoic acid + CoA <=> AMP + Palmitoyl-CoA + Diphosphate (R01280, EC 6.2.1.3). Catalysed by long-chain-fatty-acid---CoA ligase: AAT16_08945.
D-Ribose 5-phosphate <=> 5-Phospho-alpha-D-ribose 1-diphosphate. ATP + D-Ribose 5-phosphate <=> AMP + 5-Phospho-alpha-D-ribose 1-diphosphate (R01049, EC 2.7.6.1). Catalysed by ribose-phosphate pyrophosphokinase: AAT16_13700.
Thiosulfate <=> Sulfate. Thiosulfate + 5 H2O + 8 Ferricytochrome c <=> 2 Sulfate + 8 Ferrocytochrome c + 10 H+ (R10151). Catalysed by S-sulfosulfanyl-L-cysteine sulfohydrolase: AAT16_10895.
D-Ribose 5-phosphate + D-Glyceraldehyde 3-phosphate + L-Glutamine <=> Pyridoxal phosphate. D-Ribose 5-phosphate + D-Glyceraldehyde 3-phosphate + L-Glutamine <=> Pyridoxal phosphate + L-Glutamate + 3 H2O + Orthophosphate (R10089, EC 4.3.3.6). Catalysed by pyridoxal 5'-phosphate synthase pdxS subunit: AAT16_13565; pyridoxal 5'-phosphate synthase pdxT subunit: AAT16_13560.
2-Oxoadipate <=> Glutaryl-CoA. 2-Oxoadipate + CoA + NAD+ <=> Glutaryl-CoA + CO2 + NADH + H+ (R01933, EC 1.2.1.-). Catalysed by dihydrolipoyl dehydrogenase: AAT16_05160, AAT16_07235; 2-oxoglutarate dehydrogenase E2 component (dihydrolipoamide succinyltransferase): AAT16_07690.
Sulfoacetaldehyde <=> 2-Hydroxyethanesulfonate. 2-Hydroxyethanesulfonate + NAD+ <=> Sulfoacetaldehyde + NADH + H+ (R13009, EC 1.1.1.433). Catalysed by sulfoacetaldehyde reductase (NADH): AAT16_10375.
Malonyl-[acyl-carrier protein] + Hexadecanoyl-[acp] <=> 3-Oxostearoyl-[acp]. Hexadecanoyl-[acp] + Malonyl-[acyl-carrier protein] <=> 3-Oxostearoyl-[acp] + Acyl-carrier protein + CO2 (R07762, EC 2.3.1.179). Catalysed by 3-oxoacyl-[acyl-carrier-protein] synthase II: AAT16_03415.
3-Oxostearoyl-[acp] <=> (3R)-3-Hydroxyoctadecanoyl-[acyl-carrier protein]. 3-Oxostearoyl-[acp] + NADPH + H+ <=> (3R)-3-Hydroxyoctadecanoyl-[acyl-carrier protein] + NADP+ (R07763, EC 1.1.1.100). Catalysed by 3-oxoacyl-[acyl-carrier protein] reductase: AAT16_00375, AAT16_02300, AAT16_05690, AAT16_05945.
(3R)-3-Hydroxyoctadecanoyl-[acyl-carrier protein] <=> (2E)-Octadecenoyl-[acp]. (3R)-3-Hydroxyoctadecanoyl-[acyl-carrier protein] <=> (2E)-Octadecenoyl-[acp] + H2O (R07764, EC 2.3.1.-, 4.2.1.-). Catalysed by 3-hydroxyacyl-[acyl-carrier-protein] dehydratase: AAT16_11640.
(2E)-Octadecenoyl-[acp] <=> Octadecanoyl-[acyl-carrier protein]. (2E)-Octadecenoyl-[acp] + NADH + H+ <=> Octadecanoyl-[acyl-carrier protein] + NAD+ (R07765, EC 1.3.1.9). Catalysed by enoyl-[acyl-carrier protein] reductase I: AAT16_03485.
Octanoic acid <=> [Lipoyl-carrier protein E2]-N6-octanoyl-L-lysine. ATP + Octanoic acid + Lipoyl-carrier protein E2 <=> [Lipoyl-carrier protein E2]-N6-octanoyl-L-lysine + AMP + Diphosphate (R12429, EC 6.3.1.20). Catalysed by lipoate---protein ligase: AAT16_09460.
Retinol <=> Retinal. Retinol + NAD+ <=> Retinal + NADH + H+ (R02124, EC 1.1.1.1). Catalysed by S-(hydroxymethyl)glutathione dehydrogenase / alcohol dehydrogenase: AAT16_10780.
CoA <=> Acyl-carrier protein. CoA + Apo-[acyl-carrier protein] <=> Adenosine 3',5'-bisphosphate + Acyl-carrier protein (R01625, EC 2.7.8.7). Catalysed by holo-[acyl-carrier protein] synthase: AAT16_11555.
Propanoyl-CoA <=> Propanoyl phosphate. Propanoyl-CoA + Orthophosphate <=> Propanoyl phosphate + CoA (R00921, EC 2.3.1.8). Catalysed by phosphate acetyltransferase: eutD.
Propanoyl-CoA <=> 2-Methylacetoacetyl-CoA. Propanoyl-CoA + Acetyl-CoA <=> CoA + 2-Methylacetoacetyl-CoA (R00927, EC 2.3.1.16). Catalysed by acetyl-CoA acyltransferase: AAT16_08930.
Propanoyl-CoA <=> Enzyme N6-(S-propyldihydrolipoyl)lysine. Propanoyl-CoA + Enzyme N6-(dihydrolipoyl)lysine <=> CoA + Enzyme N6-(S-propyldihydrolipoyl)lysine (R10998, EC 2.3.1.168). Catalysed by 2-oxoisovalerate dehydrogenase E2 component (dihydrolipoyl transacylase): AAT16_07250.
L-Glutamate <=> L-Glutamine. L-Glutamine + H2O <=> L-Glutamate + Ammonia (R00256, EC 3.5.1.2, 6.3.5.5). Catalysed by carbamoyl-phosphate synthase large subunit: AAT16_05505; carbamoyl-phosphate synthase small subunit: AAT16_05500; phosphoribosylformylglycinamidine synthase subunit PurQ / glutaminase: AAT16_05030.
2-Oxoglutaramate <=> 2-Oxoglutarate. 2-Oxoglutaramate + H2O <=> 2-Oxoglutarate + Ammonia (R00269, EC 3.5.1.3). Catalysed by omega-amidase: AAT16_10985.
L-Glutamate <=> D-Glutamate (R00260, EC 5.1.1.3). Catalysed by glutamate racemase: AAT16_08170.
2-Oxoglutarate <=> L-Glutamate. 2 L-Glutamate + NADP+ <=> L-Glutamine + 2-Oxoglutarate + NADPH + H+ (R00114, EC 1.4.1.13). Catalysed by glutamate synthase (NADPH) large chain: AAT16_12230; glutamate synthase (NADPH) small chain: AAT16_12225.
L-Glutamate <=> (S)-1-Pyrroline-5-carboxylate. (S)-1-Pyrroline-5-carboxylate + NAD+ + 2 H2O <=> L-Glutamate + NADH + H+ (R00707, EC 1.2.1.88). Catalysed by 1-pyrroline-5-carboxylate dehydrogenase: AAT16_00115, AAT16_03205.
2-Oxoglutarate <=> L-Glutamate. L-Glutamate + NAD+ + H2O <=> 2-Oxoglutarate + Ammonia + NADH + H+ (R00243, EC 1.4.1.2). Catalysed by glutamate dehydrogenase: AAT16_03215, AAT16_03220.
(4R)-4-Hydroxy-2-oxoglutarate <=> L-erythro-4-Hydroxyglutamate. L-erythro-4-Hydroxyglutamate + 2-Oxoglutarate <=> (4R)-4-Hydroxy-2-oxoglutarate + L-Glutamate (R05052, EC 2.6.1.1). Catalysed by aspartate aminotransferase: AAT16_07530.
L-erythro-4-Hydroxyglutamate <=> L-1-Pyrroline-3-hydroxy-5-carboxylate. L-1-Pyrroline-3-hydroxy-5-carboxylate + NAD+ + 2 H2O <=> L-erythro-4-Hydroxyglutamate + NADH + H+ (R04444, EC 1.2.1.88). Catalysed by 1-pyrroline-5-carboxylate dehydrogenase: AAT16_00115, AAT16_03205.
L-erythro-4-Hydroxyglutamate <=> L-1-Pyrroline-3-hydroxy-5-carboxylate. L-1-Pyrroline-3-hydroxy-5-carboxylate + NADP+ + 2 H2O <=> L-erythro-4-Hydroxyglutamate + NADPH + H+ (R04445, EC 1.2.1.88). Catalysed by 1-pyrroline-5-carboxylate dehydrogenase: AAT16_00115, AAT16_03205.
L-erythro-4-Hydroxyglutamate <=> L-4-Hydroxyglutamate semialdehyde. L-erythro-4-Hydroxyglutamate + NADH + H+ <=> L-4-Hydroxyglutamate semialdehyde + NAD+ + H2O (R05051, EC 1.2.1.88). Catalysed by 1-pyrroline-5-carboxylate dehydrogenase: AAT16_00115, AAT16_03205.
(4R)-4-Hydroxy-2-oxoglutarate <=> L-erythro-4-Hydroxyglutamate. D-Aspartate + (4R)-4-Hydroxy-2-oxoglutarate <=> Oxaloacetate + L-erythro-4-Hydroxyglutamate (R05053, EC 2.6.1.21). Catalysed by D-alanine transaminase: AAT16_08755.
Glycolaldehyde <=> Glycolate. Glycolaldehyde + NAD+ + H2O <=> Glycolate + NADH + H+ (R01333, EC 1.2.1.21). Catalysed by lactaldehyde dehydrogenase / glycolaldehyde dehydrogenase: AAT16_01995.
Pyridoxine <=> Pyridoxine phosphate. ATP + Pyridoxine <=> ADP + Pyridoxine phosphate (R01909, EC 2.7.1.35). Catalysed by pyridoxine kinase: AAT16_13245.
Glycine <=> L-2-Amino-3-oxobutanoic acid. Acetyl-CoA + Glycine <=> CoA + L-2-Amino-3-oxobutanoic acid (R00371, EC 2.3.1.29). Catalysed by glycine C-acetyltransferase: AAT16_13290.
Acetate <=> Acetyl adenylate. ATP + Acetate <=> Diphosphate + Acetyl adenylate (R00316, EC 6.2.1.1). Catalysed by acetyl-CoA synthetase: AAT16_08665, AAT16_10040.
Acetyl adenylate <=> Acetyl-CoA. Acetyl adenylate + CoA <=> AMP + Acetyl-CoA (R00236, EC 6.2.1.1). Catalysed by acetyl-CoA synthetase: AAT16_08665, AAT16_10040.
Acetaldehyde <=> Acetate. Acetaldehyde + NAD+ + H2O <=> Acetate + NADH + H+ (R00710, EC 1.2.1.3). Catalysed by aldehyde dehydrogenase (NAD+): AAT16_00740, AAT16_01060, AAT16_12695.
Acetaldehyde <=> Acetate. Acetaldehyde + NADP+ + H2O <=> Acetate + NADPH + H+ (R00711, EC 1.2.1.-). Catalysed by aldehyde dehydrogenase: AAT16_10405.
Methylphosphonate <=> alpha-D-Ribose 1-methylphosphonate 5-triphosphate. ATP + Methylphosphonate <=> alpha-D-Ribose 1-methylphosphonate 5-triphosphate + Adenine (R10185, EC 2.7.8.37). Catalysed by alpha-D-ribose 1-methylphosphonate 5-triphosphate synthase subunit PhnL: AAT16_04625; alpha-D-ribose 1-methylphosphonate 5-triphosphate synthase subunit PhnI: AAT16_04605; alpha-D-ribose 1-methylphosphonate 5-triphosphate synthase subunit PhnH: AAT16_04600.
alpha-D-Ribose 1-methylphosphonate 5-triphosphate <=> alpha-D-Ribose 1-methylphosphonate 5-phosphate. alpha-D-Ribose 1-methylphosphonate 5-triphosphate + H2O <=> alpha-D-Ribose 1-methylphosphonate 5-phosphate + Diphosphate (R10186, EC 3.6.1.63). Catalysed by alpha-D-ribose 1-methylphosphonate 5-triphosphate diphosphatase: AAT16_04620.
alpha-D-Ribose 1-methylphosphonate 5-phosphate <=> alpha-D-Ribose 1,2-cyclic phosphate 5-phosphate. alpha-D-Ribose 1-methylphosphonate 5-phosphate + S-Adenosyl-L-methionine + Reduced acceptor <=> alpha-D-Ribose 1,2-cyclic phosphate 5-phosphate + Methane + L-Methionine + 5'-Deoxyadenosine + Acceptor (R10204, EC 4.7.1.1). Catalysed by alpha-D-ribose 1-methylphosphonate 5-phosphate C-P lyase: AAT16_04610.
(S)-Lactate <=> Lactoyl-CoA. Lactoyl-CoA + Propanoate <=> (S)-Lactate + Propanoyl-CoA (R01449, EC 2.8.3.1). Catalysed by propionate CoA-transferase: AAT16_08950.
Methylglyoxal <=> Pyruvate. Methylglyoxal + NAD+ + H2O <=> Pyruvate + NADH + H+ (R00203, EC 1.2.1.22). Catalysed by lactaldehyde dehydrogenase / glycolaldehyde dehydrogenase: AAT16_01995.
Acetyl phosphate <=> Acetate. Acetyl phosphate + H2O <=> Acetate + Orthophosphate (R00317, EC 3.6.1.7). Catalysed by acylphosphatase: AAT16_07725.
Pyruvate <=> L-Cysteine. L-Cysteine + H2O <=> Hydrogen sulfide + Pyruvate + Ammonia (R00782, EC 4.4.1.13). Catalysed by cysteine-S-conjugate beta-lyase: AAT16_00935; cysteine-S-conjugate beta-lyase: AAT16_08740, AAT16_12715.
L-Cystine <=> Thiocysteine. L-Cystine + H2O <=> Pyruvate + Ammonia + Thiocysteine (R02408, EC 4.4.1.13). Catalysed by cysteine-S-conjugate beta-lyase: AAT16_00935; cysteine-S-conjugate beta-lyase: AAT16_08740, AAT16_12715.
L-Cysteate <=> 3-Sulfopyruvate. L-Cysteate + 2-Oxoglutarate <=> 3-Sulfopyruvate + L-Glutamate (R02433, EC 2.6.1.1). Catalysed by aspartate aminotransferase: AAT16_07530.
Pyruvate <=> D-Alanine. D-Alanine + 2-Oxoglutarate <=> Pyruvate + D-Glutamate (R01148, EC 2.6.1.21). Catalysed by D-alanine transaminase: AAT16_08755.
D-Alanine <=> D-Alanyl-D-alanine. ATP + 2 D-Alanine <=> ADP + Orthophosphate + D-Alanyl-D-alanine (R01150, EC 6.3.2.4). Catalysed by D-alanine-D-alanine ligase: AAT16_11130.
Pyruvate <=> D-Alanine. D-Amino acid + Pyruvate <=> 2-Oxo acid + D-Alanine (R01344, EC 2.6.1.21). Catalysed by D-alanine transaminase: AAT16_08755.
Pyruvate <=> Mercaptopyruvate. Mercaptopyruvate + Thioredoxin <=> Hydrogen sulfide + Pyruvate + Thioredoxin disulfide (R03105, EC 2.8.1.2). Catalysed by thiosulfate/3-mercaptopyruvate sulfurtransferase: AAT16_07590, AAT16_09655.
Pyruvate <=> Acetate. Pyruvate + Ubiquinone + H2O <=> Acetate + Ubiquinol + CO2 (R03145, EC 1.2.5.1). Catalysed by pyruvate dehydrogenase (quinone): AAT16_01465.
3-Sulfinylpyruvate <=> 3-Sulfino-L-alanine. 3-Sulfino-L-alanine + 2-Oxoglutarate <=> 3-Sulfinylpyruvate + L-Glutamate (R02619, EC 2.6.1.1). Catalysed by aspartate aminotransferase: AAT16_07530.
L-Cysteine + [Enzyme]-cysteine <=> [Enzyme]-S-sulfanylcysteine. [Enzyme]-cysteine + L-Cysteine <=> [Enzyme]-S-sulfanylcysteine + L-Alanine (R07460, EC 2.8.1.7). Catalysed by cysteine desulfurase: AAT16_00815, AAT16_06580, AAT16_08460.
Mercaptopyruvate <=> L-Cysteine. L-Cysteine + 2-Oxoglutarate <=> Mercaptopyruvate + Glutamate (R00896, EC 2.6.1.1). Catalysed by aspartate aminotransferase: AAT16_07530.
Phosphoenolpyruvate <=> Pyruvate. Nucleoside triphosphate + Pyruvate <=> NDP + Phosphoenolpyruvate (R02320, EC 2.7.1.40). Catalysed by pyruvate kinase: AAT16_08345, AAT16_11035.
Oxaloacetate <=> L-Aspartate. L-Aspartate + H2O + Oxygen <=> Oxaloacetate + Ammonia + Hydrogen peroxide (R00357, EC 1.4.3.16). Catalysed by L-aspartate oxidase: AAT16_00820.
Glyoxylate <=> Glycolate. Glycolate + NAD+ <=> Glyoxylate + NADH + H+ (R00717, EC 1.1.1.26). Catalysed by glyoxylate reductase: AAT16_03095.
2-Oxoglutarate <=> Succinyl-CoA. 2-Oxoglutarate + CoA + NAD+ <=> Succinyl-CoA + CO2 + NADH + H+ (R08549, EC 1.2.1.105). Catalysed by 2-oxoglutarate dehydrogenase E1 component: AAT16_07685; dihydrolipoyl dehydrogenase: AAT16_05160, AAT16_07235; 2-oxoglutarate dehydrogenase E2 component (dihydrolipoamide succinyltransferase): AAT16_07690.
D-Glutamate <=> D-Glutamine. D-Glutamine + H2O <=> D-Glutamate + Ammonia (R01579, EC 3.5.1.2). Catalysed by phosphoribosylformylglycinamidine synthase subunit PurQ / glutaminase: AAT16_05030.
5'-Methylthioadenosine <=> 5'-S-Methyl-5'-thioinosine. 5'-Methylthioadenosine + H2O <=> 5'-S-Methyl-5'-thioinosine + Ammonia (R09660, EC 3.5.4.31). Catalysed by 5-methylthioadenosine/S-adenosylhomocysteine deaminase: AAT16_06430.
2-Hydroxy-6-oxoocta-2,4,7-trienoate <=> 3-Vinylcatechol. 3-Vinylcatechol + Oxygen <=> 2-Hydroxy-6-oxoocta-2,4,7-trienoate (R05404, EC 1.13.11.2). Catalysed by catechol 2,3-dioxygenase: AAT16_09320.
(S)-Methylmalonate semialdehyde <=> Methylmalonate. (S)-Methylmalonate semialdehyde + NAD+ + H2O <=> Methylmalonate + NADH + H+ (R03869, EC 1.2.1.3). Catalysed by aldehyde dehydrogenase (NAD+): AAT16_00740, AAT16_01060, AAT16_12695.
2-Methylpropanoyl-CoA <=> [Dihydrolipoyllysine-residue (2-methylpropanoyl)transferase] S-(2-methylpropanoyl)dihydrolipoyllysine. 2-Methylpropanoyl-CoA + Enzyme N6-(dihydrolipoyl)lysine <=> CoA + [Dihydrolipoyllysine-residue (2-methylpropanoyl)transferase] S-(2-methylpropanoyl)dihydrolipoyllysine (R02662, EC 2.3.1.168). Catalysed by 2-oxoisovalerate dehydrogenase E2 component (dihydrolipoyl transacylase): AAT16_07250.
D-Phenylalanine <=> Phenylpyruvate. D-Phenylalanine + 2-Oxoglutarate <=> Phenylpyruvate + D-Glutamate (R01582, EC 2.6.1.21). Catalysed by D-alanine transaminase: AAT16_08755.
